One subsystem of 1261064.4 (emmamglass/bacterialvaginosis_interactions), a genome-scale metabolic model of Gardnerella vaginalis JCP8066: 14 reactions and 9 genes.
The model file names no subsystems; reactions are grouped by the subsystem or pathway that their identifiers have in BiGG, VMH, KEGG or MetaCyc, so a group may be only a fragment of its pathway.
The model names genes by KEGG entries, such as lpil:LIP_0154. These are probably homologs, not this organism's own genes.

reaction | equation | compartment | EC | gene rule | PMID
5-Formyltetrahydrofolate Cyclo-Ligase | 5-Formyltetrahydrofolate + ATP -> 5-10-Methenyltetrahydrofolate + ADP + Phosphate | cytosol | 6.3.3.2 | lpil:LIP_0154 | -
Methenyltetrahydrofolate Cyclohydrolase | H+ + 10-Formyltetrahydrofolate <-> H2O + 5-10-Methenyltetrahydrofolate | cytosol | 3.5.4.9 | gvg:HMPREF0421_20985 | -
Methylenetetrahydrofolate Dehydrogenase (Nadp+) | NADPH + 5-10-Methenyltetrahydrofolate <-> NADP + 5-10-Methylenetetrahydrofolate | cytosol | 1.5.1.5 | gvg:HMPREF0421_20985 | -
5-Methyltetrahydrofolate:Nad+ Oxidoreductase | 5-10-Methylenetetrahydrofolate + NADH + H+ <-> 5-Methyltetrahydrofolate + NAD | cytosol | 1.5.1.20 | gvh:HMPREF9231_0818 | -
5,10-methylenetetrahydrofolate reductase (FADH)-(NADP) | NADPH + H+ + 5-10-Methylenetetrahydrofolate <-> NADP + 5-Methyltetrahydrofolate | cytosol | 1.5.1.20 | gvh:HMPREF9231_0818 | -
N2-Formyl-N1-(5-phospho-D-ribosyl)glycinamide formyltransferase | 2 H+ + Tetrahydrofolate + N-Formyl-GAR <-> GAR + H2O + 5-10-Methenyltetrahydrofolate | cytosol | 2.1.2.2 | gvg:HMPREF0421_20872 | -
Formate--Tetrahydrofolate Ligase | Formate + ATP + Tetrahydrofolate <-> ADP + Phosphate + 10-Formyltetrahydrofolate | cytosol | 6.3.4.3 | gvg:HMPREF0421_20275 | -
10-Formyltetrahydrofolate:L-methionyl-tRNA N-formyltransferase | L-Methionyl-tRNA + 10-Formyltetrahydrofolate <-> N-Formylmethionyl-tRNA + H+ + Tetrahydrofolate | cytosol | 2.1.2.9 | tmr:Tmar_0918 or exm:U719_10860 or gvg:HMPREF0421_20794 | -
5,6,7,8-Tetrahydrofolate:Nadp+ Oxidoreductase | Folate + 2 NADPH + 2 H+ <-> 2 NADP + Tetrahydrofolate | cytosol | 1.5.1.3 | gvg:HMPREF0421_20548 | -
5,6,7,8-tetrahydrofolate:NADP+ oxidoreductase | NADP + Tetrahydrofolate <-> NADPH + H+ + Dihydrofolate | cytosol | 1.5.1.3 | gvg:HMPREF0421_20548 | -
Dihydrofolate:NAD+ oxidoreductase | NAD + Dihydrofolate <-> NADH + H+ + Folate | cytosol | 1.5.1.3 | gvg:HMPREF0421_20548 | -
5,6,7,8-Tetrahydrofolate:NAD+ oxidoreductase | 2 NAD + Tetrahydrofolate <-> 2 NADH + 2 H+ + Folate | cytosol | 1.5.1.3 | gvg:HMPREF0421_20548 | -
Dihydrofolate:NADP+ oxidoreductase | NADP + Dihydrofolate <-> NADPH + H+ + Folate | cytosol | 1.5.1.3 | gvg:HMPREF0421_20548 | -
5,6,7,8-Tetrahydrofolate:NAD+ oxidoreductase | NADH + H+ + Dihydrofolate <-> NAD + Tetrahydrofolate | cytosol | 1.5.1.3 | gvg:HMPREF0421_20548 | -

Genes: gvg:HMPREF0421_20275, lpil:LIP_0154, tmr:Tmar_0918, exm:U719_10860, gvg:HMPREF0421_20794, gvh:HMPREF9231_0818, gvg:HMPREF0421_20985, gvg:HMPREF0421_20872, gvg:HMPREF0421_20548

Subsystem: One carbon pool by folate